Drug metabolism in Homo sapiens (part 2 of 4)
Subsystem of blankName (saracardoso/Metabolic_Models), a genome-scale metabolic model of Homo sapiens. It holds 572 reactions and 55 genes.

- HCO3- [cytosol] + 2-hydroxy-atorvastatin-acid / ortho-hydroxy-atorvastatin acid [extracellular] -> HCO3- [extracellular] + 2-hydroxy-atorvastatin-acid / ortho-hydroxy-atorvastatin acid [cytosol]. uptake of 2-hydroxy-atorvastatin-acid into hepatocytes, encoded by SLCO1B1 or SLCO2B1. Closed in the default model.
- 2-hydroxy-atorvastatin-acid / ortho-hydroxy-atorvastatin acid [cytosol] -> 2-hydroxy-atorvastatin-acid / ortho-hydroxy-atorvastatin acid [extracellular]. efflux of 2-hydroxy-atorvastatin-acid into portal blood, no gene assigned. PMID 14531725, 9804052, 12036392, 18720283. Closed in the default model.
- ATP [cytosol] + H2O [cytosol] + 2-hydroxy-atorvastatin-lactone / ortho-hydroxy-atorvastatin lactone [cytosol] -> ADP [cytosol] + H+ [cytosol] + Pi [cytosol] + 2-hydroxy-atorvastatin-lactone / ortho-hydroxy-atorvastatin lactone [extracellular]. efflux of 2-hydroxy-atorvastatin-lactone into bile, encoded by ABCC2 or ABCB1. PMID 17470524, 16258024. Closed in the default model.
- HCO3- [cytosol] + 2-hydroxy-atorvastatin-lactone / ortho-hydroxy-atorvastatin lactone [extracellular] -> HCO3- [extracellular] + 2-hydroxy-atorvastatin-lactone / ortho-hydroxy-atorvastatin lactone [cytosol]. uptake of 2-hydroxy-atorvastatin-lactone into hepatocytes, encoded by SLCO1B1 or SLCO2B1. Closed in the default model.
- 2-hydroxy-atorvastatin-lactone / ortho-hydroxy-atorvastatin lactone [cytosol] -> 2-hydroxy-atorvastatin-lactone / ortho-hydroxy-atorvastatin lactone [extracellular]. efflux of 2-hydroxy-atorvastatin-lactone into portal blood, no gene assigned. PMID 14531725, 9804052, 12036392, 18720283. Closed in the default model.
- H+ + NADPH + O2 + atorvastatin-acid -> H2O + NADP+ + 4-hydroxy-atorvastatin-acid / para-hydroxy-atorvastatin acid in the endoplasmic reticulum. oxidation of atorvastatin acid to 4-hydroxy-atorvastatin-acid in hepatocytes (EC 1.14.13.-, 1.14.14.1), encoded by CYP3A5 or CYP2C8 or CYP3A4. PMID 14531725, 9804052, 12036392, 15998357, 16388406, 18720283. Closed in the default model.
- 4-hydroxy-atorvastatin-acid / para-hydroxy-atorvastatin acid [endoplasmic reticulum] -> 4-hydroxy-atorvastatin-acid / para-hydroxy-atorvastatin acid [cytosol]. 4HATVACIDitr, no gene assigned. Closed in the default model.
- ATP [cytosol] + H2O [cytosol] + 4-hydroxy-atorvastatin-acid / para-hydroxy-atorvastatin acid [cytosol] -> ADP [cytosol] + H+ [cytosol] + Pi [cytosol] + 4-hydroxy-atorvastatin-acid / para-hydroxy-atorvastatin acid [extracellular]. efflux of 4-hydroxy-atorvastatin-acid into bile, encoded by ABCC2 or ABCB1. PMID 17470524, 16258024. Closed in the default model.
- HCO3- [cytosol] + 4-hydroxy-atorvastatin-acid / para-hydroxy-atorvastatin acid [extracellular] -> HCO3- [extracellular] + 4-hydroxy-atorvastatin-acid / para-hydroxy-atorvastatin acid [cytosol]. uptake of 4-hydroxy-atorvastatin-acid into hepatocytes, encoded by SLCO1B1 or SLCO2B1. Closed in the default model.
- 4-hydroxy-atorvastatin-acid / para-hydroxy-atorvastatin acid [cytosol] -> 4-hydroxy-atorvastatin-acid / para-hydroxy-atorvastatin acid [extracellular]. efflux of 4-hydroxy-atorvastatin-acid into portal blood, no gene assigned. PMID 14531725, 9804052, 12036392, 18720283. Closed in the default model.
- ATP + 4-hydroxy-atorvastatin-acid / para-hydroxy-atorvastatin acid -> AMP + PPi + 4-hydroxy-atorvastatin-lactone / para-hydroxy-atorvastatin lactone in the cytosol. conversion of 4-hydroxy-atorvastatin-lactone to its acid form in hepatocytes, no gene assigned. PMID 11038166, 14531725, 11950779. Closed in the default model.
- H2O + 4-hydroxy-atorvastatin-lactone / para-hydroxy-atorvastatin lactone -> H+ + 4-hydroxy-atorvastatin-acid / para-hydroxy-atorvastatin acid in the cytosol. conversion of 4-hydroxy-atorvastatin-lactone to its acid form in hepatocytes (EC 3.1.1.2), encoded by PON3. PMID 11038166, 14531725, 11950779. Closed in the default model.
- ATP [cytosol] + H2O [cytosol] + 4-hydroxy-atorvastatin-lactone / para-hydroxy-atorvastatin lactone [cytosol] -> ADP [cytosol] + H+ [cytosol] + Pi [cytosol] + 4-hydroxy-atorvastatin-lactone / para-hydroxy-atorvastatin lactone [extracellular]. efflux of 4-hydroxy-atorvastatin-lactone into bile, encoded by ABCC2 or ABCB1. PMID 17470524, 16258024. Closed in the default model.
- HCO3- [cytosol] + 4-hydroxy-atorvastatin-lactone / para-hydroxy-atorvastatin lactone [extracellular] -> HCO3- [extracellular] + 4-hydroxy-atorvastatin-lactone / para-hydroxy-atorvastatin lactone [cytosol]. uptake of 4-hydroxy-atorvastatin-lactone into hepatocytes, encoded by SLCO1B1 or SLCO2B1. Closed in the default model.
- 4-hydroxy-atorvastatin-lactone / para-hydroxy-atorvastatin lactone [cytosol] -> 4-hydroxy-atorvastatin-lactone / para-hydroxy-atorvastatin lactone [extracellular]. efflux of 4-hydroxy-atorvastatin-lactone into portal blood, no gene assigned. PMID 14531725, 9804052, 12036392, 18720283. Closed in the default model.
- UDP-glucuronate + atorvastatin-acid -> UDP + atorvastatin-acyl-glucuronide / G2 in the endoplasmic reticulum. glucuronidation of atorvastatin to atorvastatin acyl glucuronide (G2) in hepatocytes (EC 2.4.1.17), encoded by UGT2B7 or UGT1A1 or UGT1A8 or UGT1A3 or UGT1A4. PMID 17470524. Closed in the default model.
- atorvastatin-acyl-glucuronide / G2 -> glucuronate + atorvastatin-lactone in the endoplasmic reticulum. spontaneous conversion of glucuronide (G2) to lactone form of atorvastatin, no gene assigned. PMID 17470524. Closed in the default model.
- H+ + NADPH + O2 + atorvastatin-lactone -> H2O + NADP+ + 2-hydroxy-atorvastatin-lactone / ortho-hydroxy-atorvastatin lactone in the endoplasmic reticulum. oxidation of atorvastatin lactone to 2-hydroxy-atorvastatin-lactone in hepatocytes (EC 1.14.13.-, 1.14.14.1), encoded by CYP3A5 or CYP3A4. PMID 14531725, 9804052, 12036392, 15998357, 16388406, 18720283. Closed in the default model.
- UDP-glucuronate + 2-hydroxy-atorvastatin-lactone / ortho-hydroxy-atorvastatin lactone -> H+ + UDP + 2-hydroxy-atorvastatin-lactone-glucuronide in the endoplasmic reticulum. glucuronidation of 2-hydroxy-atorvastatin-lactone in hepatocytes (EC 2.4.1.17), encoded by UGT1A3 or UGT1A4. PMID 17470524, 16258024. Closed in the default model.
- 2-hydroxy-atorvastatin-lactone-glucuronide [endoplasmic reticulum] -> 2-hydroxy-atorvastatin-lactone-glucuronide [cytosol]. 2HATVLACGLUCitr, no gene assigned. Closed in the default model.
- ATP [cytosol] + H2O [cytosol] + 2-hydroxy-atorvastatin-lactone-glucuronide [cytosol] -> ADP [cytosol] + H+ [cytosol] + Pi [cytosol] + 2-hydroxy-atorvastatin-lactone-glucuronide [extracellular]. efflux of 2-hydroxy-atorvastatin-lactone-glucuronide into bile, encoded by ABCC2 or ABCB1. PMID 17470524, 16258024. Closed in the default model.
- H+ + NADPH + O2 + atorvastatin-lactone -> H2O + NADP+ + 4-hydroxy-atorvastatin-lactone / para-hydroxy-atorvastatin lactone in the endoplasmic reticulum. oxidation of atorvastatin lactone to 4-hydroxy-atorvastatin-lactone in hepatocytes (EC 1.14.13.-, 1.14.14.1), encoded by CYP3A5 or CYP3A4. PMID 14531725, 9804052, 12036392, 15998357, 16388406, 18720283. Closed in the default model.
- 4-hydroxy-atorvastatin-lactone / para-hydroxy-atorvastatin lactone [endoplasmic reticulum] -> 4-hydroxy-atorvastatin-lactone / para-hydroxy-atorvastatin lactone [cytosol]. 4HATVLACitr, no gene assigned. Closed in the default model.
- UDP-glucuronate + atorvastatin-lactone -> H+ + UDP + atorvastatin-lactone-ether-glucuronide / G3 in the endoplasmic reticulum. glucuronidation of atorvastatin lactone to atorvastain lactone ether glucuronide (G3) in hepatocytes (EC 2.4.1.17), encoded by UGT2B7 or UGT1A1 or UGT1A8 or UGT1A3 or UGT1A4. PMID 17470524. Closed in the default model.
- H2O + atorvastatin-lactone-ether-glucuronide / G3 -> glucuronate + atorvastatin-lactone in the endoplasmic reticulum. spontaneous conversion of atorvastain lactone ether glucuronide (G3) to atorvastatin-lactone in hepatocytes, no gene assigned. PMID 17470524. Closed in the default model.
- 2 UDP-glucuronate + atorvastatin-acid -> 2 H+ + 2 UDP + atorvastatin-ether-glucuronide -G1 in the endoplasmic reticulum. glucuronidation of atorvastatin to atorvastatin ether glucuronide (G1) in hepatocytes (EC 2.4.1.17), encoded by UGT1A9 or UGT1A3 or UGT1A4. PMID 17470524. Closed in the default model.
- 2 H2O + atorvastatin-ether-glucuronide -G1 -> 2 glucuronate + atorvastatin-acid in the endoplasmic reticulum. spontaneous conversion of atorvastatin ether glucuronide (G1) to atorvastatin-acid, no gene assigned. PMID 17470524. Closed in the default model.
- ATP [cytosol] + H2O [cytosol] + atorvastatin-lactone [cytosol] -> ADP [cytosol] + H+ [cytosol] + Pi [cytosol] + atorvastatin-lactone [extracellular]. efflux of atorvastatin lactone by P-gp from the enterocytes into lumen (EC 3.6.3.44), encoded by ABCB1. PMID 15616150. Closed in the default model.
- HCO3- [cytosol] + atorvastatin-lactone [extracellular] -> HCO3- [extracellular] + atorvastatin-lactone [cytosol]. uptake of atorvastatin-lactone into hepatocytes, encoded by SLCO1B1 or SLCO2B1. Closed in the default model.
- atorvastatin-lactone [cytosol] -> atorvastatin-lactone [endoplasmic reticulum]. ATVLACitr, no gene assigned. Closed in the default model.
- atorvastatin-lactone [extracellular] -> atorvastatin-lactone [cytosol]. passive diffusion of atorvastatin lactone into hepatocytes, no gene assigned. PMID 21710988, 14531725. Closed in the default model.
- rosuvastatin [cytosol] -> rosuvastatin [extracellular]. exit of rosuvastatin into hepatic vein, no gene assigned. PMID 11256847, 14693307. Closed in the default model.
- rosuvastatin [cytosol] -> rosuvastatin [endoplasmic reticulum]. RSVitr, no gene assigned. Closed in the default model.
- H+ + NADPH + O2 + 2 SAH + rosuvastatin -> H2O2 + NADP+ + 2 SAM + N-desmethyl-rosuvastatin in the endoplasmic reticulum. demethylation of rosuvastatin in hepatocytes (EC 1.14.13.-), encoded by CYP2C9 or CYP2C19. PMID 14693307, 11256847, 22108655. Closed in the default model.
- 2 UDP-glucuronate + rosuvastatin -> 2 UDP + rosuvastatin-glucuronide in the endoplasmic reticulum. glucuronidation of rosuvastatin in hepatocytes, no gene assigned. PMID 14693307, 11256847, 22108655. Closed in the default model.
- rosuvastatin-glucuronide -> 2 glucuronate + rosuvastatin-5S-lactone in the endoplasmic reticulum. spontaneous conversion to rosuvastatin-5S-lactone in hepatocytes, no gene assigned. PMID 14693307, 11256847, 22108655, 11950779, 15801541. Closed in the default model.
- 2 H2O + rosuvastatin-glucuronide -> 2 glucuronate + 2 H+ + rosuvastatin in the endoplasmic reticulum. beta-glucuronidase of rosuvastatin-glucuronide in hepatocytes, no gene assigned. PMID 14693307, 11256847, 22108655, 11950779, 15801541. Closed in the default model.
- ATP [cytosol] + H2O [cytosol] + thiomethyl-sulphoxide-acetaminophen-glucuronide [cytosol] -> ADP [cytosol] + H+ [cytosol] + Pi [cytosol] + thiomethyl-sulphoxide-acetaminophen-glucuronide [extracellular]. efflux of thiomethyl-sulphoxide-acetaminophen-glucuronide into hepatic vein, no gene assigned. PMID 1026559, 11215692. Closed in the default model.
- 3'-S-hydroxy-pravastatin-CoA [mitochondria] <-> 3'-S-hydroxy-pravastatin-CoA [cytosol]. 3HPVSCOAitm, no gene assigned.
- 3'-S-hydroxy-pravastatin-CoA [cytosol] -> 3'-S-hydroxy-pravastatin-CoA [peroxisome]. 3HPVSCOAitx, no gene assigned. Closed in the default model.
- 2 CoA + 2 H2O + 2 NAD+ + O2 + 3'-S-hydroxy-pravastatin-CoA -> 2 acetyl-CoA + 2 H+ + 2 H2O2 + 2 NADH + 3'-S-hydroxy-pravastatin-tetranor-CoA in the peroxisome. beta oxidation of 3-S-hydroxy-pravastatin-CoA to tetranor-CoA in hepatocytes, peroxisomes (EC 1.3.3.6, 4.2.1.17, 1.1.1.35, 2.3.1.16), encoded by ACAA1 or EHHADH or HSD17B4 or ACOX1. PMID 1680649. Closed in the default model.
- 3'-S-hydroxy-pravastatin-tetranor-CoA [peroxisome] -> 3'-S-hydroxy-pravastatin-tetranor-CoA [cytosol]. 3HPVSTETCOAitx, no gene assigned. Closed in the default model.
- 3-alpha-iso-pravastatin [endoplasmic reticulum] -> 3-alpha-iso-pravastatin [cytosol]. 3ISPVSitr, no gene assigned. Closed in the default model.
- ATP [cytosol] + H2O [cytosol] + 3-alpha-iso-pravastatin [cytosol] -> ADP [cytosol] + H+ [cytosol] + Pi [cytosol] + 3-alpha-iso-pravastatin [extracellular]. efflux of 3-alpha-iso-pravastatin into bile, encoded by ABCC2 or ABCB11 or ABCG2. PMID 16714062, 17177112. Closed in the default model.
- HCO3- [cytosol] + 3-alpha-iso-pravastatin [extracellular] -> HCO3- [extracellular] + 3-alpha-iso-pravastatin [cytosol]. uptake of 3-alpha-iso-pravastatin by hepatocytes, encoded by SLCO1B1 or SLCO2B1. PMID 17177112. Closed in the default model.
- 3-alpha-iso-pravastatin [cytosol] -> 3-alpha-iso-pravastatin [extracellular]. 3-alpha-iso-pravastatin exit into portal blood, no gene assigned. PMID 11192473. Closed in the default model.
- 3-hydroxy-acetaminophen [cytosol] -> 3-hydroxy-acetaminophen [endoplasmic reticulum]. 3OHACMPitr, no gene assigned. Closed in the default model.
- 5-hydroxy-fluvastatin-glucuronide [cytosol] -> 5-hydroxy-fluvastatin-glucuronide [endoplasmic reticulum]. 5OHFVSGLUitr, no gene assigned. Closed in the default model.
- 6'-beta-carboxy-simvastatin-lactone form [cytosol] -> 6'-beta-carboxy-simvastatin-lactone form [endoplasmic reticulum]. 6CSMVitr, no gene assigned. Closed in the default model.
- 6'-beta-hydroxy-methyl-simvastatin-lactone form [cytosol] -> 6'-beta-hydroxy-methyl-simvastatin-lactone form [endoplasmic reticulum]. 6HMSMVitr, no gene assigned. Closed in the default model.
- 6-hydroxy-fluvastatin [cytosol] -> 6-hydroxy-fluvastatin [endoplasmic reticulum]. 6OHFVSitr, no gene assigned. Closed in the default model.
- 6-hydroxy-fluvastatin-glucuronide [cytosol] -> 6-hydroxy-fluvastatin-glucuronide [endoplasmic reticulum]. 6OHFVSGLUitr, no gene assigned. Closed in the default model.
- AM1Ac (cyclosporine) [cytosol] -> AM1Ac (cyclosporine) [endoplasmic reticulum]. AM1ACCSitr, no gene assigned. Closed in the default model.
- AM1c-glucuronide (cyclosporine) [cytosol] -> AM1c-glucuronide (cyclosporine) [endoplasmic reticulum]. AM1CGLCitr, no gene assigned. Closed in the default model.
- S-carboxy ibuprofen glucuronide [cytosol] -> S-carboxy ibuprofen glucuronide [endoplasmic reticulum]. CARIBUPGLU_Sitr, no gene assigned. Closed in the default model.
- cerivastatin-M31 [cytosol] -> cerivastatin-M31 [endoplasmic reticulum]. CRVSM31itr, no gene assigned. Closed in the default model.
- deoxy-fluvastatin-dinor [cytosol] -> deoxy-fluvastatin-dinor [peroxisome]. DEOXFVSitx, no gene assigned. Closed in the default model.
- N-desisopropyl-fluvastatin [cytosol] -> N-desisopropyl-fluvastatin [endoplasmic reticulum]. DESFVSitr, no gene assigned. Closed in the default model.
- 31-O-Desmethyl,19-Hydroxy,37, 39-Epoxy-tacrolimus [cytosol] -> 31-O-Desmethyl,19-Hydroxy,37, 39-Epoxy-tacrolimus [endoplasmic reticulum]. EPOXTACitr, no gene assigned. Closed in the default model.
- des-isopropyl-dihydro-fluvastatin-tetranor [cytosol] -> des-isopropyl-dihydro-fluvastatin-tetranor [endoplasmic reticulum]. FVSTETitr, no gene assigned. Closed in the default model.
- UDP-glucuronate + des-isopropyl-dihydro-fluvastatin-tetranor -> H+ + UDP + des-isopropyl-dihydro-fluvastatin-tetranor-glucuronide in the endoplasmic reticulum. glucuronidation of des-isopropyl-dihydro-fluvastatin-tetranor, no gene assigned. PMID 8104114. Closed in the default model.
- des-isopropyl-dihydro-fluvastatin-tetranor-glucuronide [cytosol] -> des-isopropyl-dihydro-fluvastatin-tetranor-glucuronide [endoplasmic reticulum]. FVSTETGLUitr, no gene assigned. Closed in the default model.
- glucuronide-conjugate of 3-methoxy-acetaminophen [cytosol] -> glucuronide-conjugate of 3-methoxy-acetaminophen [endoplasmic reticulum]. GLC3MEACPitr, no gene assigned. Closed in the default model.
- glucuronide-thiomethyl-acetaminophen conjugate [cytosol] -> glucuronide-thiomethyl-acetaminophen conjugate [endoplasmic reticulum]. GTACMPitr, no gene assigned. Closed in the default model.
- Losartan-N1-glucuronide [cytosol] -> Losartan-N1-glucuronide [endoplasmic reticulum]. LSTN1GLUCitr, no gene assigned. Closed in the default model.
- Losartan-M1 [cytosol] -> Losartan-M1 [endoplasmic reticulum]. LSTNM1itr, no gene assigned. Closed in the default model.
- Losartan-M2 [cytosol] -> Losartan-M2 [endoplasmic reticulum]. LSTNM2itr, no gene assigned. Closed in the default model.
- Losartan-M4 (glucuronide derivative) [cytosol] -> Losartan-M4 (glucuronide derivative) [endoplasmic reticulum]. LSTNM4itr, no gene assigned. Closed in the default model.
- Losartan-M5 [cytosol] -> Losartan-M5 [endoplasmic reticulum]. LSTNM5itr, no gene assigned. Closed in the default model.
- N-desmethyl-rosuvastatin [cytosol] -> N-desmethyl-rosuvastatin [endoplasmic reticulum]. NDERSVitr, no gene assigned. Closed in the default model.
- pitavastatin-M3 [cytosol] -> pitavastatin-M3 [endoplasmic reticulum]. PTVSTM3itr, no gene assigned. Closed in the default model.
- rosuvastatin-5S-lactone [cytosol] -> rosuvastatin-5S-lactone [endoplasmic reticulum]. RSVLACitr, no gene assigned. Closed in the default model.
- Torasemide-M3 [cytosol] -> Torasemide-M3 [endoplasmic reticulum]. TMDM3itr, no gene assigned. Closed in the default model.
- Torasemide-M5 [cytosol] -> Torasemide-M5 [endoplasmic reticulum]. TMDM5itr, no gene assigned. Closed in the default model.
- thiomethyl-sulphoxide-acetaminophen-glucuronide [cytosol] -> thiomethyl-sulphoxide-acetaminophen-glucuronide [endoplasmic reticulum]. TSACMGLUCitr, no gene assigned. Closed in the default model.
- H2O2 [endoplasmic reticulum] <-> H2O2 [cytosol]. H2O2itr, no gene assigned.
- H2O + NAD+ + UDP-glucuronate -> CO2 + NADH + udp-ribose in the cytosol. UDPRIBc, no gene assigned. Closed in the default model.
- PAPS [endoplasmic reticulum] -> PAPS [cytosol]. PAPSitr, no gene assigned. Closed in the default model.
- PAPS + acetaminophen/paracetamol -> H+ + PAP + sulphate-conjugate-acetaminophen in the cytosol. sulphation of acetaminophen in hepatocytes (EC 2.8.2.1), encoded by SULT1A1. PMID 2088871, 11535246, 9194521, 11215692.
- ATP [cytosol] + H2O [cytosol] + sulphate-conjugate-acetaminophen [cytosol] -> ADP [cytosol] + H+ [cytosol] + Pi [cytosol] + sulphate-conjugate-acetaminophen [extracellular]. efflux of acetaminophen-sulphate into hepatic vein, encoded by ABCC3 or ABCC4. PMID 17640958.
- PAPS + cyclosporine -> H+ + PAP + cyclosporine-sulphate in the cytosol. conjugation of cyclosporine with sulphate for excretion in hepatocytes, no gene assigned. PMID 8361996. Closed in the default model.
- ATP [cytosol] + H2O [cytosol] + cyclosporine-sulphate [cytosol] -> ADP [cytosol] + H+ [cytosol] + Pi [cytosol] + cyclosporine-sulphate [extracellular]. efflux of cyclosporine-sulphate into bile, no gene assigned. PMID 8361996, 8595701, 3276417, 1788988. Closed in the default model.
- cyclosporine-sulphate [cytosol] -> cyclosporine-sulphate [extracellular]. efflux of cyclosporine-sulphate into hepatic vein, no gene assigned. PMID 8361996, 8595701, 3276417, 1788988. Closed in the default model.
- PAPS + thiomethyl-conjugate-acetaminophen -> H+ + PAP + sulphate-conjugate of thiomethyl-acetaminophen in the cytosol. sulphation of thiomethyl-acetaminophen conjugate in hepatocytes, no gene assigned. PMID 1026559. Closed in the default model.
- ATP [cytosol] + H2O [cytosol] + sulphate-conjugate of thiomethyl-acetaminophen [cytosol] -> ADP [cytosol] + H+ [cytosol] + Pi [cytosol] + sulphate-conjugate of thiomethyl-acetaminophen [extracellular]. efflux of sulphate-thiomethyl-acetaminophen conjugate into hepatic vein, no gene assigned. PMID 1026559, 11215692. Closed in the default model.
- PAPS + thiomethyl-sulphoxide-conjugate-acetaminophen -> H+ + PAP + thiomethyl-sulphoxide-acetaminophen-sulphate in the cytosol. sulphation of thiomethyl-sulphoxide-conjugate of acetaminophen in hepatocytes, no gene assigned. PMID 1026559. Closed in the default model.
- ATP [cytosol] + H2O [cytosol] + thiomethyl-sulphoxide-acetaminophen-sulphate [cytosol] -> ADP [cytosol] + H+ [cytosol] + Pi [cytosol] + thiomethyl-sulphoxide-acetaminophen-sulphate [extracellular]. efflux of thiomethyl-sulphoxide-acetaminophen-sulphate into hepatic vein, no gene assigned. PMID 1026559, 11215692. Closed in the default model.
- H+ + NADPH + O2 + Tacrolimus -> H2O + NADP+ + 12-HT or M-VI, 12-hydroxy tacrolimus in the endoplasmic reticulum. oxidation of tacrolimus in hepatocytes (EC 1.14.13.-, 1.14.14.1), encoded by CYP3A5 or CYP3A4. PMID 16501005, 12190331, 7536652, 1382896, 17965516. Closed in the default model.
- 12-HT or M-VI, 12-hydroxy tacrolimus [endoplasmic reticulum] -> 12-HT or M-VI, 12-hydroxy tacrolimus [cytosol]. 12HTACRitr, no gene assigned. Closed in the default model.
- ATP [cytosol] + H2O [cytosol] + 12-HT or M-VI, 12-hydroxy tacrolimus [cytosol] -> ADP [cytosol] + H+ [cytosol] + Pi [cytosol] + 12-HT or M-VI, 12-hydroxy tacrolimus [extracellular]. efflux of 12-hydroxy tacrolimus into intestinal lumen by ABC transporter, no gene assigned. PMID 12190331. Closed in the default model.
- 12-HT or M-VI, 12-hydroxy tacrolimus [cytosol] -> 12-HT or M-VI, 12-hydroxy tacrolimus [extracellular]. exit of 12-hydroxy tacrolimus into portal blood, no gene assigned. PMID 12676880, 8732283, 12676880. Closed in the default model.
- H+ + SAH + 13-O-desmethyl tacrolimus, 13-DMT or M-I -> SAM + 13,31-O-Didesmethyl-tacrolimus in the endoplasmic reticulum. demethylation of 13-O-desmethyl-tacrolimus to 13,31-O-Didesmethyl-tacrolimus in hepatocytes, no gene assigned. PMID 12190331, 7536652, 17965516. Closed in the default model.
- 13,31-O-Didesmethyl-tacrolimus [endoplasmic reticulum] -> 13,31-O-Didesmethyl-tacrolimus [cytosol]. 13HTACRitr, no gene assigned. Closed in the default model.
- ATP [cytosol] + H2O [cytosol] + 13,31-O-Didesmethyl-tacrolimus [cytosol] -> ADP [cytosol] + H+ [cytosol] + Pi [cytosol] + 13,31-O-Didesmethyl-tacrolimus [extracellular]. efflux of 13,31-O-Didesmethyl-tacrolimus into bile, no gene assigned. PMID 10348790, 17965516, 12190331, 7534100. Closed in the default model.
- 13,31-O-Didesmethyl-tacrolimus [cytosol] -> 13,31-O-Didesmethyl-tacrolimus [extracellular]. exit of 13,31-O-Didesmethyl-tacrolimus into hepatic vein, no gene assigned. PMID 10348790, 17965516, 12190331, 7534100. Closed in the default model.
- H+ + SAH + 31-DMT or M-II, 31-O-desmethyl tacrolimus -> SAM + 13,31-O-Didesmethyl-tacrolimus in the endoplasmic reticulum. demethylation of 31-O-desmethyl-tacrolimus to 13,31-O-Didesmethyl-tacrolimus in hepatocytes, no gene assigned. PMID 12190331, 7536652, 17965516. Closed in the default model.
- H+ + SAH + Tacrolimus -> SAM + 13-O-desmethyl tacrolimus, 13-DMT or M-I in the endoplasmic reticulum. demthylation of tacrolimus to 13-O-desmethyl tacrolimus in hepatocytes, no gene assigned. PMID 16501005, 12190331, 7536652, 1382896. Closed in the default model.
- H+ + SAH + 13-O-desmethyl tacrolimus, 13-DMT or M-I -> SAM + 13,15-O-didesmethyl tacrolimus in the endoplasmic reticulum. demthylation of 13-O-desmethyl tacrolimus to 13,15-O-didesmethyl tacrolimus in hepatocytes, no gene assigned. PMID 16501005, 12190331, 7536652, 1382896. Closed in the default model.
- 13,15-O-didesmethyl tacrolimus [endoplasmic reticulum] -> 13,15-O-didesmethyl tacrolimus [cytosol]. 1513TACRitr, no gene assigned. Closed in the default model.
- ATP [cytosol] + H2O [cytosol] + 13,15-O-didesmethyl tacrolimus [cytosol] -> ADP [cytosol] + H+ [cytosol] + Pi [cytosol] + 13,15-O-didesmethyl tacrolimus [extracellular]. efflux of 13,15-O-didesmethyl tacrolimus into intestinal lumen by ABC transporter, no gene assigned. PMID 12190331. Closed in the default model.
- 13,15-O-didesmethyl tacrolimus [cytosol] -> 13,15-O-didesmethyl tacrolimus [extracellular]. exit of 13,15-O-didesmethyl tacrolimus into portal blood, no gene assigned. PMID 12676880, 8732283, 12676880. Closed in the default model.
- 13-O-desmethyl tacrolimus, 13-DMT or M-I [endoplasmic reticulum] -> 13-O-desmethyl tacrolimus, 13-DMT or M-I [cytosol]. 13DMTitr, no gene assigned. Closed in the default model.
- ATP [cytosol] + H2O [cytosol] + 13-O-desmethyl tacrolimus, 13-DMT or M-I [cytosol] -> ADP [cytosol] + H+ [cytosol] + Pi [cytosol] + 13-O-desmethyl tacrolimus, 13-DMT or M-I [extracellular]. efflux of 13-O-desmethyl tacrolimus into intestinal lumen by ABC transporter, no gene assigned. PMID 12190331. Closed in the default model.
- 13-O-desmethyl tacrolimus, 13-DMT or M-I [cytosol] -> 13-O-desmethyl tacrolimus, 13-DMT or M-I [extracellular]. exit of 13-O-desmethyl tacrolimus into portal blood, no gene assigned. PMID 12676880, 8732283, 12676880. Closed in the default model.
- H+ + NADPH + O2 + 4-OH-midazolam -> H2O + NADP+ + 1,4-Dihydroxy-midazolam in the endoplasmic reticulum. oxidation of 4-OH-midazolam to 1,4-Dihydroxy-midazolam in hepatocytes (EC 1.14.13.-, 1.14.14.1), encoded by CYP3A5 or CYP3A4. PMID 8689807, 3196361, 8185679, 18256203, 17635335. Closed in the default model.
- 1,4-Dihydroxy-midazolam [endoplasmic reticulum] -> 1,4-Dihydroxy-midazolam [cytosol]. 14HMDZitr, no gene assigned. Closed in the default model.
- 1,4-Dihydroxy-midazolam [cytosol] -> 1,4-Dihydroxy-midazolam [extracellular]. efflux of 1,4-Dihydroxy-midazolam into hepatic vein, no gene assigned. PMID 18256203, 7199324. Closed in the default model.
- H+ + NADPH + O2 + 1'-OH-midazolam -> H2O + NADP+ + 1,4-Dihydroxy-midazolam in the endoplasmic reticulum. oxidation of 1-OH-midazolam to 1,4-Dihydroxy-midazolam in hepatocytes (EC 1.14.13.-, 1.14.14.1), encoded by CYP3A5 or CYP3A4. PMID 8689807, 3196361, 8185679, 18256203, 17635335. Closed in the default model.
- H+ + SAH + 15-DMT or M-III, 15-O-desmethyl tacrolimus -> SAM + 13,15-O-didesmethyl tacrolimus in the endoplasmic reticulum. demthylation of 15-O-desmethyl tacrolimus to 13,15-O-didesmethyl tacrolimus in hepatocytes, no gene assigned. PMID 12190331, 7536652, 17965516. Closed in the default model.
- H+ + SAH + 15-DMT or M-III, 15-O-desmethyl tacrolimus -> SAM + 15,31-O-Didesmethyl-tacrolimus in the endoplasmic reticulum. demethylation of 15-O-desmethyl tacrolimus to 15, 31-O-Didesmethyl-tacrolimus in hepatocytes, no gene assigned. PMID 12190331, 7536652, 17965516. Closed in the default model.
- 15,31-O-Didesmethyl-tacrolimus [endoplasmic reticulum] -> 15,31-O-Didesmethyl-tacrolimus [cytosol]. 1531TACRitr, no gene assigned. Closed in the default model.
- ATP [cytosol] + H2O [cytosol] + 15,31-O-Didesmethyl-tacrolimus [cytosol] -> ADP [cytosol] + H+ [cytosol] + Pi [cytosol] + 15,31-O-Didesmethyl-tacrolimus [extracellular]. efflux of 15, 31-O-Didesmethyl-tacrolimus into bile, no gene assigned. PMID 10348790, 17965516, 12190331, 7534100. Closed in the default model.
- 15,31-O-Didesmethyl-tacrolimus [cytosol] -> 15,31-O-Didesmethyl-tacrolimus [extracellular]. exit of 15, 31-O-Didesmethyl-tacrolimus into hepatic vein, no gene assigned. PMID 10348790, 17965516, 12190331, 7534100. Closed in the default model.
- H+ + SAH + 31-DMT or M-II, 31-O-desmethyl tacrolimus -> SAM + 15,31-O-Didesmethyl-tacrolimus in the endoplasmic reticulum. demethylation of 31-O-desmethyl tacrolimus to 15, 31-O-Didesmethyl-tacrolimus in hepatocytes, no gene assigned. PMID 12190331, 7536652, 17965516. Closed in the default model.
- H+ + SAH + Tacrolimus -> SAM + 15-DMT or M-III, 15-O-desmethyl tacrolimus in the endoplasmic reticulum. demethylation of tacrolimus to 15-O-desmethyl tacrolimus in hepatocytes, no gene assigned. PMID 16501005, 12190331, 7536652, 1382896. Closed in the default model.
- 15-DMT or M-III, 15-O-desmethyl tacrolimus [endoplasmic reticulum] -> 15-DMT or M-III, 15-O-desmethyl tacrolimus [cytosol]. 15DMTitr, no gene assigned. Closed in the default model.
- ATP [cytosol] + H2O [cytosol] + 15-DMT or M-III, 15-O-desmethyl tacrolimus [cytosol] -> ADP [cytosol] + H+ [cytosol] + Pi [cytosol] + 15-DMT or M-III, 15-O-desmethyl tacrolimus [extracellular]. efflux of 15-O-desmethyl tacrolimus into intestinal lumen by ABC transporter, no gene assigned. PMID 12190331. Closed in the default model.
- 15-DMT or M-III, 15-O-desmethyl tacrolimus [cytosol] -> 15-DMT or M-III, 15-O-desmethyl tacrolimus [extracellular]. exit of 15-O-desmethyl tacrolimus into portal blood, no gene assigned. PMID 12676880, 8732283, 12676880. Closed in the default model.
- UDP-glucuronate + 1'-OH-midazolam -> H+ + UDP + 1'-OH-midazolam-glucuronide in the endoplasmic reticulum. glucuronidation of 1-OH-midazolam in enterocytes, encoded by UGT2B4 or UGT2B7 or UGT1A4. PMID 17998299. Closed in the default model.
- 1'-OH-midazolam-glucuronide [endoplasmic reticulum] -> 1'-OH-midazolam-glucuronide [cytosol]. 1HMDGLUCitr, no gene assigned. Closed in the default model.
- H+ + NADPH + O2 + Midazolam -> H2O + NADP+ + 1'-OH-midazolam in the endoplasmic reticulum. oxidation of midazolam to 1-OH-midazolam in hepatocytes (EC 1.14.13.-, 1.14.14.1), encoded by CYP3A5 or CYP3A4. PMID 8689807, 3196361, 8185679, 18256203, 17635335. Closed in the default model.
- 1'-OH-midazolam [endoplasmic reticulum] -> 1'-OH-midazolam [cytosol]. 1OHMDZitr, no gene assigned. Closed in the default model.
- 1'-OH-midazolam [cytosol] -> 1'-OH-midazolam [extracellular]. efflux of 1-OH-midazolam into portal blood, no gene assigned. PMID 17498391. Closed in the default model.
- H+ + SAH + Tacrolimus -> SAM + 31-DMT or M-II, 31-O-desmethyl tacrolimus in the endoplasmic reticulum. demethylation of tacrolimus to 31-O-desmethyl tacrolimus in hepatocytes, no gene assigned. PMID 16501005, 12190331, 7536652, 1382896. Closed in the default model.
- 31-DMT or M-II, 31-O-desmethyl tacrolimus [endoplasmic reticulum] -> 31-DMT or M-II, 31-O-desmethyl tacrolimus [cytosol]. 31DMTitr, no gene assigned. Closed in the default model.
- ATP [cytosol] + H2O [cytosol] + 31-DMT or M-II, 31-O-desmethyl tacrolimus [cytosol] -> ADP [cytosol] + H+ [cytosol] + Pi [cytosol] + 31-DMT or M-II, 31-O-desmethyl tacrolimus [extracellular]. efflux of 31-O-desmethyl tacrolimus into intestinal lumen by ABC transporter, no gene assigned. PMID 12190331. Closed in the default model.
- 31-DMT or M-II, 31-O-desmethyl tacrolimus [cytosol] -> 31-DMT or M-II, 31-O-desmethyl tacrolimus [extracellular]. exit of 31-O-desmethyl tacrolimus into portal blood, no gene assigned. PMID 12676880, 8732283, 12676880. Closed in the default model.
- H+ + 2 NADPH + 2 O2 + pravastatin -> 2 H2O + 2 NADP+ + 3'-alpha,5'beta-dihydroxy-pravastatin / 3'-alpha5'beta6'beta-trihydroxy pravastatin in the endoplasmic reticulum. conversion of pravastatin to 3-alpha-5-beta-dihydroxy pravastatin in entercoytes (EC 1.14.13.-), encoded by CYP3A4. PMID 9929499, 1680649, 9804052, 11192473. Closed in the default model.
- 3'-alpha,5'beta-dihydroxy-pravastatin / 3'-alpha5'beta6'beta-trihydroxy pravastatin [endoplasmic reticulum] -> 3'-alpha,5'beta-dihydroxy-pravastatin / 3'-alpha5'beta6'beta-trihydroxy pravastatin [cytosol]. 35DHPVSitr, no gene assigned. Closed in the default model.
- 3'-alpha,5'beta-dihydroxy-pravastatin / 3'-alpha5'beta6'beta-trihydroxy pravastatin [cytosol] -> 3'-alpha,5'beta-dihydroxy-pravastatin / 3'-alpha5'beta6'beta-trihydroxy pravastatin [extracellular]. 3-alpha-5-beta-dihydroxy pravastatin exit into portal blood, no gene assigned. PMID 11192473. Closed in the default model.
- HCO3- [cytosol] + 3'-alpha,5'beta-dihydroxy-pravastatin / 3'-alpha5'beta6'beta-trihydroxy pravastatin [extracellular] -> HCO3- [extracellular] + 3'-alpha,5'beta-dihydroxy-pravastatin / 3'-alpha5'beta6'beta-trihydroxy pravastatin [cytosol]. uptake of 3-alpha-5-beta-dihydroxy pravastatin by hepatocytes, encoded by SLCO1B1 or SLCO2B1. PMID 17177112. Closed in the default model.
- H+ + NADPH + O2 + simvastatin lactone form -> NADP+ + 3',5'-dihydrodiol-simvastatin-lactone form in the endoplasmic reticulum. formation of 3,5-dihydrodoil simvastatin (EC 1.14.13.-, 1.14.14.1), encoded by CYP2D6 or CYP3A5 or CYP2C8 or CYP3A4. PMID 9321523. Closed in the default model.
- 3',5'-dihydrodiol-simvastatin-lactone form [endoplasmic reticulum] -> 3',5'-dihydrodiol-simvastatin-lactone form [cytosol]. 35DSMVitr, no gene assigned. Closed in the default model.
- ATP [cytosol] + H2O [cytosol] + 3',5'-dihydrodiol-simvastatin-lactone form [cytosol] -> ADP [cytosol] + H+ [cytosol] + Pi [cytosol] + 3',5'-dihydrodiol-simvastatin-lactone form [extracellular]. efflux of 3,5-dihydrodiol-simvastatin-lactone form into bile, no gene assigned. Closed in the default model.
- H2O + 3''-hydroxy-lovastatin lactone form -> H+ + 3''-hydroxy-lovastatin acid form in the cytosol. conversion of 3-hydroxy-lovastatin lactone to acid form (EC 3.1.1.2), encoded by PON3. PMID 1929403. Closed in the default model.
- ATP [cytosol] + H2O [cytosol] + 3''-hydroxy-lovastatin acid form [cytosol] -> ADP [cytosol] + H+ [cytosol] + Pi [cytosol] + 3''-hydroxy-lovastatin acid form [extracellular]. release of 3-hydroxy-lovastatin acid form into bile, no gene assigned. PMID 1929403. Closed in the default model.
- H+ + NADPH + O2 + pravastatin -> H2O + NADP+ + 3'-S-hydroxy-pravastatin in the endoplasmic reticulum. oxidation of pravastatin to 3-hydroxy pravastatin in hepatocytes (EC 1.14.13.-, 1.14.13.30), encoded by CYP3A4 or CYP4F2 or CYP4F3. PMID 9929499, 1680649, 9804052, 11192473. Closed in the default model.